One subsystem of bin14.mdl (vicru93/Community-scale-metabolic-modelling-in-AD), a genome-scale metabolic model of an organism or community that the file does not name: 9 reactions and 32 genes.
The model file names no subsystems; reactions are grouped by the subsystem or pathway that their identifiers have in BiGG, VMH, KEGG or MetaCyc, so a group may be only a fragment of its pathway.

reaction | equation | compartment | EC | gene rule | PMID
beta-D-Glucose 1-phosphate 1,6-phosphomutase | beta-D-Glucose 1-phosphate <-> beta-D-Glucose 6-phosphate | cytosol | 5.4.2.6 | bin14.fa_assembly.RAST.CDS.350 and bin14.fa_assembly.RAST.CDS.350_mRNA | -
Maltodextrin glucosidase (maltotriose) | H2O + Amylotriose <-> D-Glucose + Maltose | cytosol | 3.2.1.20, 2.4.1.8 | bin14.fa_assembly.RAST.CDS.2150 and bin14.fa_assembly.RAST.CDS.2150_mRNA | -
Amylomaltase (maltotetraose) | Maltose + Maltotetraose <-> D-Glucose + Maltopentaose | cytosol | 3.2.1.20, 2.4.1.25, 4.2.1.131, 2.4.1.8 | bin14.fa_assembly.RAST.CDS.788 and bin14.fa_assembly.RAST.CDS.788_mRNA and bin14.fa_assembly.RAST.CDS.1725 and bin14.fa_assembly.RAST.CDS.1725_mRNA | -
Amylomaltase (maltopentaose) | Maltose + Maltopentaose <-> D-Glucose + Maltohexaose | cytosol | 3.2.1.20, 2.4.1.25, 4.2.1.131, 2.4.1.8 | bin14.fa_assembly.RAST.CDS.788 and bin14.fa_assembly.RAST.CDS.788_mRNA and bin14.fa_assembly.RAST.CDS.1725 and bin14.fa_assembly.RAST.CDS.1725_mRNA | -
Amylomaltase (maltotriose) | Maltose + Amylotriose <-> D-Glucose + Maltotetraose | cytosol | 3.2.1.20, 2.4.1.25, 4.2.1.131, 2.4.1.8 | bin14.fa_assembly.RAST.CDS.788 and bin14.fa_assembly.RAST.CDS.788_mRNA and bin14.fa_assembly.RAST.CDS.1725 and bin14.fa_assembly.RAST.CDS.1725_mRNA | -
cellobiose:phosphate alpha-D-glucosyltransferase | Phosphate + CELB <-> D-Glucose + Glucose-1-phosphate | cytosol | 2.4.1.20 | bin14.fa_assembly.RAST.CDS.1870 and bin14.fa_assembly.RAST.CDS.303 and bin14.fa_assembly.RAST.CDS.303_mRNA and bin14.fa_assembly.RAST.CDS.1870_mRNA | -
CTP:alpha-D-glucose-1-phosphate cytidylyltransferase | CTP + Glucose-1-phosphate -> PPi + CDP-glucose | cytosol | 2.7.7.33 | bin14.fa_assembly.RAST.CDS.1854 and bin14.fa_assembly.RAST.CDS.1854_mRNA | -
maltose glucohydrolase | H2O + Maltose -> 2 D-Glucose | cytosol | 3.2.1.20 | (bin14.fa_assembly.RAST.CDS.2016_mRNA and bin14.fa_assembly.RAST.CDS.1402_mRNA and bin14.fa_assembly.RAST.CDS.840_mRNA and bin14.fa_assembly.RAST.CDS.840 and bin14.fa_assembly.RAST.CDS.2016 and bin14.fa_assembly.RAST.CDS.1402) or (bin14.fa_assembly.RAST.CDS.2150 and bin14.fa_assembly.RAST.CDS.2150_mRNA) | -
cellobiose glucohydrolase | H2O + CELB -> 2 D-Glucose | cytosol | 3.2.1.74, 3.2.1.21 | bin14.fa_assembly.RAST.CDS.1809_mRNA and bin14.fa_assembly.RAST.CDS.1809 and bin14.fa_assembly.RAST.CDS.61 and bin14.fa_assembly.RAST.CDS.2130 and bin14.fa_assembly.RAST.CDS.105 and bin14.fa_assembly.RAST.CDS.1559_mRNA and bin14.fa_assembly.RAST.CDS.61_mRNA and bin14.fa_assembly.RAST.CDS.105_mRNA and bin14.fa_assembly.RAST.CDS.2130_mRNA and bin14.fa_assembly.RAST.CDS.1986_mRNA and bin14.fa_assembly.RAST.CDS.1559 and bin14.fa_assembly.RAST.CDS.1986 | -

Genes: bin14.fa_assembly.RAST.CDS.2016_mRNA, bin14.fa_assembly.RAST.CDS.1402_mRNA, bin14.fa_assembly.RAST.CDS.840_mRNA, bin14.fa_assembly.RAST.CDS.840, bin14.fa_assembly.RAST.CDS.2016, bin14.fa_assembly.RAST.CDS.1402, bin14.fa_assembly.RAST.CDS.2150, bin14.fa_assembly.RAST.CDS.2150_mRNA, bin14.fa_assembly.RAST.CDS.788, bin14.fa_assembly.RAST.CDS.788_mRNA, bin14.fa_assembly.RAST.CDS.1725, bin14.fa_assembly.RAST.CDS.1725_mRNA, bin14.fa_assembly.RAST.CDS.350, bin14.fa_assembly.RAST.CDS.350_mRNA, bin14.fa_assembly.RAST.CDS.1854, bin14.fa_assembly.RAST.CDS.1854_mRNA, bin14.fa_assembly.RAST.CDS.1809_mRNA, bin14.fa_assembly.RAST.CDS.1809, bin14.fa_assembly.RAST.CDS.61, bin14.fa_assembly.RAST.CDS.2130, bin14.fa_assembly.RAST.CDS.105, bin14.fa_assembly.RAST.CDS.1559_mRNA, bin14.fa_assembly.RAST.CDS.61_mRNA, bin14.fa_assembly.RAST.CDS.105_mRNA, bin14.fa_assembly.RAST.CDS.2130_mRNA, bin14.fa_assembly.RAST.CDS.1986_mRNA, bin14.fa_assembly.RAST.CDS.1559, bin14.fa_assembly.RAST.CDS.1986, bin14.fa_assembly.RAST.CDS.1870, bin14.fa_assembly.RAST.CDS.303, bin14.fa_assembly.RAST.CDS.303_mRNA, bin14.fa_assembly.RAST.CDS.1870_mRNA

Subsystem: Starch and sucrose metabolism